Aminobenzoate degradation in Bartonella henselae
Subsystem of 38323.36 (emmamglass/Bacterial_Pathogens_GENRE_Database), a genome-scale metabolic model of Bartonella henselae. It holds 6 reactions and 5 genes.
The model file names no subsystems; reactions are grouped by the subsystem or pathway that their identifiers have in BiGG, VMH, KEGG or MetaCyc, so a group may be only a fragment of its pathway.
Identifiers like bhm:D558_0941 are KEGG genes, often of other species, which seem to stand in for this genome's matching genes.

1. rxn06609 (rxn06609_c), EC 1.1.99.31
   (S)-4-Hydroxymandelate + A ⇌ 4-Hydroxybenzoylformate + AH2  (cytosol)
   Genes: bhm:D558_0941

2. (S)-2-Hydroxy-2-Phenylacetate:Acceptor 2-Oxidoreductase (rxn07479_c), EC 1.1.99.31
   (S)-Mandelate + FMN ⇌ Benzoylformate + FMNH2  (cytosol)
   Genes: bhm:D558_0941

3. vanillin:NAD oxidoreductase (rxn03969_c), EC 1.2.1.67
   Vanillin + H2O + NAD ⇌ Vanillate + NADH + 2 H+  (cytosol)
   Genes: pstg:E8M01_18255

4. Acylamide aminohydrolase (rxn03869_c), EC 3.5.1.4
   Benzamide + H2O → NH3 + Benzoate  (cytosol)
   Genes: vei:Veis_0353 or lagg:B0E33_10030

5. nitrosobenzene:NADP+ oxidoreductase (rxn31962_c), EC 1.7.1.-
   Nitrobenzol + NADPH + H+ ⇌ Nitrosobenzene + H2O + NADP  (cytosol)
   Genes: ag:AAK26512

6. hydroxylaminobenzene:NADP+ oxidoreductase (rxn32220_c), EC 1.7.1.-
   NADPH + H+ + Nitrosobenzene ⇌ N-Hydroxyarylamine + NADP  (cytosol)
   Genes: ag:AAK26512

Genes: bhm:D558_0941, pstg:E8M01_18255, vei:Veis_0353, lagg:B0E33_10030, ag:AAK26512